Fructose and mannose metabolism in Streptococcus parasanguinis (strain ATCC 15912 / DSM 6778 / CIP 104372 / LMG 14537)
Subsystem of Path2Models BMID000000140679, a genome-scale metabolic model of Streptococcus parasanguinis (strain ATCC 15912 / DSM 6778 / CIP 104372 / LMG 14537). It holds 19 reactions and 32 genes.
The model assigns no subsystems; reactions are grouped by the KEGG pathway of their KEGG reaction, so a group may be only a fragment of its pathway. Arrows are two-way because the pipeline did not curate directions.

1. D-fructose-1,6-bisphosphate D-glyceraldehyde-3-phosphate-lyase (glycerone-phosphate-forming) (MNXR2184_i), EC 4.1.2.13
   D-fructofuranose 1,6-bisphosphate(4-) <-> D-glyceraldehyde 3-phosphate + glycerone phosphate  (intracellular)
   Genes: HMPREF0833_RS09465 [HMPREF0833_11893] or MetaCyc_GI5E_1966_MONOMER

2. D-glyceraldehyde-3-phosphate aldose-ketose-isomerase (MNXR5115_i), EC 5.3.1.1
   glycerone phosphate <-> D-glyceraldehyde 3-phosphate  (intracellular)
   Genes: tpiA [HMPREF0833_10858] or MetaCyc_GI5E_879_MONOMER

3. D-Fructose 1-phosphate D-glyceraldehyde-3-phosphate-lyase (MNXR2185_i), EC 4.1.2.13
   D-glyceraldehyde + glycerone phosphate <-> D-fructofuranose 1-phosphate(2-)  (intracellular)
   Genes: HMPREF0833_RS09465 [HMPREF0833_11893] or MetaCyc_GI5E_1966_MONOMER

4. Protein-N(pai)-phosphohistidine:sugar N(pai)-phosphotransferase (MNXR59461_i), EC 2.7.1.69
   2 H(+) + Protein histidine + D-fructofuranose 1-phosphate(2-) <-> beta-D-fructofuranose + Protein N(pi)-phospho-L-histidine  (intracellular)
   Genes: HMPREF0833_RS02980 [HMPREF0833_10590]

5. Protein-N(pai)-phosphohistidine:sugar N(pai)-phosphotransferase (MNXR15097_i), EC 2.7.1.69
   2 H(+) + D-mannopyranose 6-phosphate(2-) + Protein histidine <-> D-mannopyranose + Protein N(pi)-phospho-L-histidine  (intracellular)
   Genes: HMPREF0833_RS07555 [HMPREF0833_11518] or HMPREF0833_RS07560 [HMPREF0833_11519] or HMPREF0833_RS07565 [HMPREF0833_11520] or HMPREF0833_RS07570 [HMPREF0833_11521] or HMPREF0833_RS08420 [HMPREF0833_11680] or HMPREF0833_RS08425 [HMPREF0833_11681] or HMPREF0833_RS09820 [HMPREF0833_11957] or HMPREF0833_RS09825 [HMPREF0833_11958] or HMPREF0833_RS09830 [HMPREF0833_11959]

6. ATP:D-mannose 6-phosphotransferase (MNXR2949_i), EC 2.7.1.1, 2.7.1.7
   H(+) + D-mannopyranose 6-phosphate(2-) + ADP <-> D-mannopyranose + ATP  (intracellular)
   Genes: HMPREF0833_RS07555 [HMPREF0833_11518] or HMPREF0833_RS07560 [HMPREF0833_11519] or HMPREF0833_RS07565 [HMPREF0833_11520] or HMPREF0833_RS07570 [HMPREF0833_11521] or HMPREF0833_RS08420 [HMPREF0833_11680] or HMPREF0833_RS08425 [HMPREF0833_11681] or HMPREF0833_RS09820 [HMPREF0833_11957] or HMPREF0833_RS09825 [HMPREF0833_11958] or HMPREF0833_RS09830 [HMPREF0833_11959]

7. ATP:D-fructose 6-phosphotransferase (MNXR35952_i), EC 2.7.1.1, 2.7.1.4
   H(+) + ADP + beta-D-fructofuranose 6-phosphate(2-) <-> beta-D-fructofuranose + ATP  (intracellular)
   Genes: scrK [HMPREF0833_11117]

8. ATP:D-fructose 1-phosphotransferase (MNXR20480_i), EC 2.7.1.3
   H(+) + ADP + D-fructofuranose 1-phosphate(2-) <-> beta-D-fructofuranose + ATP  (intracellular)
   Genes: HMPREF0833_RS02980 [HMPREF0833_10590]

9. ATP:D-fructose-1-phosphate 6-phosphotransferase (MNXR2301_i), EC 2.7.1.56
   H(+) + D-fructofuranose 1,6-bisphosphate(4-) + ADP <-> ATP + D-fructofuranose 1-phosphate(2-)  (intracellular)
   Genes: pfkB [HMPREF0833_10591] or MetaCyc_GI5E_612_MONOMER

10. L-Rhamnulose-1-phosphate lactaldehyde-lyase (MNXR4634_i), EC 4.1.2.19
   (S)-lactaldehyde + glycerone phosphate <-> L-rhamnulose 1-phosphate(2-)  (intracellular)
   Genes: rhaD [HMPREF0833_10563] or MetaCyc_GI5E_584_MONOMER

11. ATP:L-rhamnulose 1-phosphotransferase (MNXR4631_i), EC 2.7.1.5
   H(+) + L-rhamnulose 1-phosphate(2-) + ADP <-> L-rhamnulose + ATP  (intracellular)
   Genes: HMPREF0833_10565 or MetaCyc_GI5E_586_MONOMER or MetaCyc_GI5E_587_MONOMER

12. L-Rhamnose ketol-isomerase (MNXR4630_i), EC 5.3.1.14
   L-rhamnulose <-> L-rhamnopyranose  (intracellular)
   Genes: rhaA [HMPREF0833_10564] or MetaCyc_GI5E_585_MONOMER

13. R02438 (MNXR15054_i)
   L-rhamnofuranose <-> L-rhamnopyranose  (intracellular)

14. ATP:D-fructose-6-phosphate 1-phosphotransferase (MNXR39694_i), EC 2.7.1.11
   H(+) + D-fructofuranose 1,6-bisphosphate(4-) + ADP <-> ATP + beta-D-fructofuranose 6-phosphate(2-)  (intracellular)
   Genes: pfkA [HMPREF0833_10249] or HMPREF0833_RS03525 [HMPREF0833_10702] or MetaCyc_GI5E_266_MONOMER

15. D-Fructose-1,6-bisphosphate 1-phosphohydrolase (MNXR39683_i), EC 3.1.3.11
   H2O + D-fructofuranose 1,6-bisphosphate(4-) <-> beta-D-fructofuranose 6-phosphate(2-) + phosphate  (intracellular)
   Genes: HMPREF0833_RS03525 [HMPREF0833_10702] or pfkA [HMPREF0833_10249] or MetaCyc_GI5E_723_MONOMER

16. D-mannose-6-phosphate aldose-ketose-isomerase (MNXR35641_i), EC 5.3.1.8
   beta-D-fructofuranose 6-phosphate(2-) <-> D-mannopyranose 6-phosphate(2-)  (intracellular)
   Genes: manA [HMPREF0833_11108] or MetaCyc_GI5E_1130_MONOMER

17. D-mannose 6-phosphate 1,6-phosphomutase (MNXR4351_i), EC 5.4.2.8
   alpha-D-mannose 1-phosphate(2-) <-> D-mannopyranose 6-phosphate(2-)  (intracellular)
   Genes: MetaCyc_GI5E_247_MONOMER

18. diphosphate:D-fructose-6-phosphate 1-phosphotransferase (MNXR39690_i), EC 2.7.1.90
   H(+) + D-fructofuranose 1,6-bisphosphate(4-) + phosphate <-> diphosphate(3-) + beta-D-fructofuranose 6-phosphate(2-)  (intracellular)
   Genes: pfkA [HMPREF0833_10249] or HMPREF0833_RS03525 [HMPREF0833_10702]

19. GTP:alpha-D-mannose-1-phosphate guanylyltransferase (MNXR3412_i), EC 2.7.7.13
   H(+) + GTP + alpha-D-mannose 1-phosphate(2-) <-> diphosphate(3-) + GDP-alpha-D-mannose  (intracellular)
   Genes: MetaCyc_GI5E_219_MONOMER

Genes: HMPREF0833_RS09465, MetaCyc_GI5E_1966_MONOMER, tpiA, MetaCyc_GI5E_879_MONOMER, pfkA, HMPREF0833_RS03525, MetaCyc_GI5E_266_MONOMER, MetaCyc_GI5E_723_MONOMER, HMPREF0833_RS02980, HMPREF0833_RS07555, HMPREF0833_RS07560, HMPREF0833_RS07565, HMPREF0833_RS07570, HMPREF0833_RS08420, HMPREF0833_RS08425, HMPREF0833_RS09820, HMPREF0833_RS09825, HMPREF0833_RS09830, scrK, manA, MetaCyc_GI5E_1130_MONOMER, pfkB, MetaCyc_GI5E_612_MONOMER, rhaA, MetaCyc_GI5E_585_MONOMER, HMPREF0833_10565, MetaCyc_GI5E_586_MONOMER, MetaCyc_GI5E_587_MONOMER, rhaD, MetaCyc_GI5E_584_MONOMER, MetaCyc_GI5E_219_MONOMER, MetaCyc_GI5E_247_MONOMER